KBase model GCF_000007845.1: Vitamin B6 metabolism
Organism: Bacillus anthracis str. Ames
6 reactions and 6 genes.
The model file names no subsystems; reactions are grouped by the subsystem or pathway that their identifiers have in BiGG, VMH, KEGG or MetaCyc, so a group may be only a fragment of its pathway.

- H2O + NAD + D-Erythrose4-phosphate → NADH + 2 H+ + 4-Phosphoerythronate in the cytosol. D-erythrose 4-phosphate:NAD+ oxidoreductase (EC 1.2.1.72), encoded by BA_5369.
- H2O + O2 + Pyridoxamine phosphate → NH3 + Pyridoxal phosphate + H2O2 in the cytosol. Pyridoxamine-5'-phosphate:oxygen oxidoreductase (deaminating) (EC 1.4.3.5), encoded by BA_4932.
- H2O + 4-(Phosphonooxy)-threonine → Phosphate + 4-Hydroxy-L-threonine in the cytosol. O-Phospho-4-hydroxy-L-threonine phospho-lyase (adding water) (EC 4.2.3.1), encoded by BA_1969.
- L-Glutamine + Glyceraldehyde3-phosphate + D-Ribulose5-phosphate → 3 H2O + Phosphate + Pyridoxal phosphate + L-Glutamate + H+ in the cytosol. Pyridoxal 5-phosphate synthase, encoded by BA_0011 or BA_0010.
- 2-Oxoglutarate + 4-(Phosphonooxy)-threonine ⇌ L-Glutamate + 2-Oxo-3-hydroxy-4-phosphobutanoate in the cytosol. O-Phospho-4-hydroxy-L-threonine:2-oxoglutarate aminotransferase (EC 2.6.1.52), encoded by BA_3321.
- O2 + Pyridoxine phosphate → Pyridoxal phosphate + H2O2 in the cytosol. Pyridoxine 5-phosphate:oxygen oxidoreductase (deaminating) (EC 1.4.3.5), encoded by BA_4932.

Genes: BA_5369, BA_4932, BA_1969, BA_0011, BA_0010, BA_3321